AGORA2 Mycobacterium abscessus M156: Glycerophospholipid metabolism (part 2 of 2)
Organism: Mycobacterium abscessus M156
143 reactions and 24 genes.
Reactions are grouped by the subsystem they have in other AGORA2 strains.

- CTP + H+ + 1,2-diisohexadecanoyl-sn-glycerol 3-phosphate (14-methyl-pentadecanoyl, iso-C16) -> CDP-1,2-diisohexadecanoylglycerol (14-methyl-pentadecanoyl, iso-C16) + Diphosphate in the cytoplasm. isohexadecanoyl-phosphatidate cytidylyltransferase (EC 2.7.7.41), encoded by Y1S_RS0118055. MetaNetX MNXR80506.
- CDP-1,2-diisohexadecanoylglycerol (14-methyl-pentadecanoyl, iso-C16) + L-serine -> CMP + H+ + Phosphatidylserine (14-methyl-pentadecanoyl, iso-C16) in the cytoplasm. isohexadecanoyl-CDPdiacylglycerol-serine O-phosphatidyltransferase (EC 2.7.8.8), encoded by Y1S_RS0119770. MetaNetX MNXR28688.
- H+ + Phosphatidylserine (14-methyl-pentadecanoyl, iso-C16) -> CO2 + Phosphatidylethanolamine (14-methyl-pentadecanoyl, iso-C16) in the cytoplasm. isohexadecanoyl-phosphatidylserine decarboxylase (EC 4.1.1.65), encoded by Y1S_RS0119775. MetaNetX MNXR28694.
- 1-anteisopentadecanoyl-sn-glycerol 3-phosphate (12-methyl-tetradecanoyl, anteiso-C15) + fa4coa,Anteiso-C15:0 CoA Anteisopentadecanoyl-CoA -> CoA + H+ + 1,2-dianteisopentadecanoyl-sn-glycerol 3-phosphate (12-methyl-tetradecanoyl, anteiso-C15) in the cytoplasm. anteisopentadecanoyl-1-acylglycerol-3-phosphate O-acyltransferase (EC 2.3.1.51), encoded by Y1S_RS0122855 or Y1S_RS0113255 or Y1S_RS0124525 or Y1S_RS0124520 or Y1S_RS0124560. MetaNetX MNXR28675.
- CTP + H+ + 1,2-dianteisopentadecanoyl-sn-glycerol 3-phosphate (12-methyl-tetradecanoyl, anteiso-C15) -> CDP-1,2-dianteisopentadecanoylglycerol (12-methyl-tetradecanoyl, anteiso-C15) + Diphosphate in the cytoplasm. anteisopentadecanoyl-phosphatidate cytidylyltransferase (EC 2.7.7.41), encoded by Y1S_RS0118055. MetaNetX MNXR80505.
- CDP-1,2-dianteisopentadecanoylglycerol (12-methyl-tetradecanoyl, anteiso-C15) + L-serine -> CMP + H+ + Phosphatidylserine (12-methyl-tetradecanoyl, anteiso-C15) in the cytoplasm. anteisopentadecanoyl-CDPdiacylglycerol-serine O-phosphatidyltransferase (EC 2.7.8.8), encoded by Y1S_RS0119770. MetaNetX MNXR28687.
- H+ + Phosphatidylserine (12-methyl-tetradecanoyl, anteiso-C15) -> CO2 + Phosphatidylethanolamine (12-methyl-tetradecanoyl, anteiso-C15) in the cytoplasm. anteisopentadecanoyl-phosphatidylserine decarboxylase (EC 4.1.1.65), encoded by Y1S_RS0119775. MetaNetX MNXR28693.
- CTP + H+ + 1,2-didodecanoyl-sn-glycerol 3-phosphate -> CDP-1,2-didodecanoylglycerol + Diphosphate in the cytoplasm. CDP-diacylglycerol synthetase (n-C12:0) (EC 2.7.7.41), encoded by Y1S_RS0118055. MetaNetX MNXR68647.
- CDP-1,2-didodecanoylglycerol + L-serine -> CMP + H+ + phosphatidylserine (didodecanoyl, n-C12:0) in the cytoplasm. Phosphatidylserine syntase (n-C12:0) (EC 2.7.8.8), encoded by Y1S_RS0119770. MetaNetX MNXR69812.
- H+ + phosphatidylserine (didodecanoyl, n-C12:0) -> CO2 + phosphatidylethanolamine (didodecanoyl, n-C12:0) in the cytoplasm. Phosphatidylserine decarboxylase (n-C12:0) (EC 4.1.1.65), encoded by Y1S_RS0119775. MetaNetX MNXR84034.
- 1-tetradecanoyl-sn-glycerol 3-phosphate + Myristoyl-ACP (n-C14:0ACP) -> acyl carrier protein + 1,2-ditetradecanoyl-sn-glycerol 3-phosphate in the cytoplasm. 1-tetradecanoyl-sn-glycerol 3-phosphate O-acyltransferase (n-C14:0) (EC 2.3.1.51), encoded by Y1S_RS0124520 or Y1S_RS0124525 or Y1S_RS0124560 or Y1S_RS0122855 or Y1S_RS0113255. MetaNetX MNXR81582.
- 1-tetradec-7-enoyl-sn-glycerol 3-phosphate + cis-tetradec-7-enoyl-[acyl-carrier protein] (n-C14:1) -> acyl carrier protein + 1,2-ditetradec-7-enoyl-sn-glycerol 3-phosphate in the cytoplasm. 1-tetradec-7-enoyl-sn-glycerol 3-phosphate O-acyltransferase (n-C14:1) (EC 2.3.1.51), encoded by Y1S_RS0124560 or Y1S_RS0124520 or Y1S_RS0124525 or Y1S_RS0113255 or Y1S_RS0122855. MetaNetX MNXR68313.
- CTP + H+ + 1,2-ditetradec-7-enoyl-sn-glycerol 3-phosphate -> CDP-1,2-ditetradec-7-enoylglycerol + Diphosphate in the cytoplasm. CDP-diacylglycerol synthetase (n-C14:1) (EC 2.7.7.41), encoded by Y1S_RS0118055. MetaNetX MNXR68649.
- CDP-1,2-ditetradec-7-enoylglycerol + L-serine -> CMP + H+ + phosphatidylserine (ditetradec-7-enoyl, n-C14:1) in the cytoplasm. Phosphatidylserine syntase (n-C14:1) (EC 2.7.8.8), encoded by Y1S_RS0119770. MetaNetX MNXR69814.
- H+ + phosphatidylserine (ditetradec-7-enoyl, n-C14:1) -> CO2 + phosphatidylethanolamine (ditetradec-7-enoyl, n-C14:1) in the cytoplasm. Phosphatidylserine decarboxylase (n-C14:1) (EC 4.1.1.65), encoded by Y1S_RS0119775. MetaNetX MNXR94266.
- 1-hexadecanoyl-sn-glycerol 3-phosphate + Palmitoyl-ACP (n-C16:0ACP) -> acyl carrier protein + 1,2-dihexadecanoyl-sn-glycerol 3-phosphate in the cytoplasm. 1-hexadecanoyl-sn-glycerol 3-phosphate O-acyltransferase (n-C16:0) (EC 2.3.1.51), encoded by Y1S_RS0124560 or Y1S_RS0124525 or Y1S_RS0124520 or Y1S_RS0113255 or Y1S_RS0122855. MetaNetX MNXR81583.
- 1-hexadec-9-enoyl-sn-glycerol 3-phosphate + cis-hexadec-9-enoyl-[acyl-carrier protein] (n-C16:1) -> acyl carrier protein + 1,2-dihexadec-9-enoyl-sn-glycerol 3-phosphate in the cytoplasm. 1-hexadec-7-enoyl-sn-glycerol 3-phosphate O-acyltransferase (n-C16:1) (EC 2.3.1.51), encoded by Y1S_RS0124560 or Y1S_RS0124520 or Y1S_RS0124525 or Y1S_RS0113255 or Y1S_RS0122855. MetaNetX MNXR81585.
- CTP + H+ + 1,2-dihexadec-9-enoyl-sn-glycerol 3-phosphate -> CDP-1,2-dihexadec-9-enoylglycerol + Diphosphate in the cytoplasm. CDP-diacylglycerol synthetase (n-C16:1) (EC 2.7.7.41), encoded by Y1S_RS0118055. MetaNetX MNXR68652.
- CDP-1,2-dihexadec-9-enoylglycerol + L-serine -> CMP + H+ + phosphatidylserine (dihexadec-9-enoyl, n-C16:1) in the cytoplasm. Phosphatidylserine syntase (n-C16:1) (EC 2.7.8.8), encoded by Y1S_RS0119770. MetaNetX MNXR69816.
- H+ + phosphatidylserine (dihexadec-9-enoyl, n-C16:1) -> CO2 + phosphatidylethanolamine (dihexadec-9enoyl, n-C16:1) in the cytoplasm. Phosphatidylserine decarboxylase (n-C16:1) (EC 4.1.1.65), encoded by Y1S_RS0119775. MetaNetX MNXR84036.
- 1-octadecanoyl-sn-glycerol 3-phosphate + Octadecanoyl-ACP (n-C18:0ACP) -> acyl carrier protein + 1,2-dioctadecanoyl-sn-glycerol 3-phosphate in the cytoplasm. 1-octadecanoyl-sn-glycerol 3-phosphate O-acyltransferase (n-C18:0) (EC 2.3.1.51), encoded by Y1S_RS0113255 or Y1S_RS0122855 or Y1S_RS0124560 or Y1S_RS0124525 or Y1S_RS0124520. MetaNetX MNXR81586.
- 1-octadec-11-enoyl-sn-glycerol 3-phosphate + cis-octadec-11-enoyl-[acyl-carrier protein] (n-C18:1) -> acyl carrier protein + 1,2-dioctadec-11-enoyl-sn-glycerol 3-phosphate in the cytoplasm. 1-octadec-7-enoyl-sn-glycerol 3-phosphate O-acyltransferase (n-C18:1) (EC 2.3.1.51), encoded by Y1S_RS0113255 or Y1S_RS0122855 or Y1S_RS0124560 or Y1S_RS0124525 or Y1S_RS0124520. MetaNetX MNXR81588.
- CTP + H+ + 1,2-dioctadec-11-enoyl-sn-glycerol 3-phosphate -> CDP-1,2-dioctadec-11-enoylglycerol + Diphosphate in the cytoplasm. CDP-diacylglycerol synthetase (n-C18:1) (EC 2.7.7.41), encoded by Y1S_RS0118055. MetaNetX MNXR68654.
- CDP-1,2-dioctadec-11-enoylglycerol + L-serine -> CMP + H+ + phosphatidylserine (dioctadec-11-enoyl, n-C18:1) in the cytoplasm. Phosphatidylserine syntase (n-C18:1) (EC 2.7.8.8), encoded by Y1S_RS0119770. MetaNetX MNXR69818.
- H+ + phosphatidylserine (dioctadec-11-enoyl, n-C18:1) -> CO2 + phosphatidylethanolamine (dioctadec-11-enoyl, n-C18:1) in the cytoplasm. Phosphatidylserine decarboxylase (n-C18:1) (EC 4.1.1.65), encoded by Y1S_RS0119775. MetaNetX MNXR69807.
- ATP + CoA + Pimelate -> AMP + Pimeloyl-CoA + Diphosphate in the cytoplasm. 6-carboxyhexanoate-CoA ligase (EC 6.2.1.14), no gene assigned. MetaNetX MNXR1141.
- 1,2-Diacyl-sn-glycerol (dioctadecanoyl, n-C18:0) + ATP -> ADP + H+ + 1,2-dioctadecanoyl-sn-glycerol 3-phosphate in the cytoplasm. diacylglycerol kinase (n-C18:0) (EC 2.7.1.107), no gene assigned. MetaNetX MNXR94183.
- sn-Glycero-3-phosphocholine + H2O -> Choline + Glycerol 3-phosphate + H+ in the cytoplasm. Glycerophosphodiester Phosphodiesterase (Glycerophosphocholine) (EC 3.1.4.2, 3.1.4.46), encoded by Y1S_RS0119455 or Y1S_RS0124325. Rhea 16064; KEGG R01030; MetaNetX MNXR100410.
- 1-acyl-sn-glycerol 3-phosphate(2-) + H2O -> laurate + Glycerol 3-phosphate + H+ in the cytoplasm. Lysophospholipase L1 (2-acylglycerophosphotidate, n-C12:0) (EC 3.1.1.5), encoded by Y1S_RS0112650 or Y1S_RS0100420 or Y1S_RS0118185. MetaNetX MNXR3269.
- 1-tetradecanoyl-sn-glycerol 3-phosphate + H2O -> Glycerol 3-phosphate + H+ + tetradecanoate (n-C14:0) in the cytoplasm. Lysophospholipase L1 (2-acylglycerophosphotidate, n-C14:0) (EC 3.1.1.5), encoded by Y1S_RS0118185 or Y1S_RS0112650 or Y1S_RS0100420. MetaNetX MNXR3270.
- 1-tetradec-7-enoyl-sn-glycerol 3-phosphate + H2O -> Glycerol 3-phosphate + H+ + tetradecenoate (n-C14:1) in the cytoplasm. Lysophospholipase L1 (2-acylglycerophosphotidate, n-C14:1) (EC 3.1.1.5), encoded by Y1S_RS0112650 or Y1S_RS0100420 or Y1S_RS0118185. MetaNetX MNXR69333.
- 1-hexadecanoyl-sn-glycerol 3-phosphate + H2O -> Glycerol 3-phosphate + H+ + Hexadecanoate (n-C16:0) in the cytoplasm. Lysophospholipase L1 (2-acylglycerophosphotidate, n-C16:0) (EC 3.1.1.5), encoded by Y1S_RS0100420 or Y1S_RS0112650 or Y1S_RS0118185. MetaNetX MNXR69334.
- 1-hexadec-9-enoyl-sn-glycerol 3-phosphate + H2O -> Glycerol 3-phosphate + H+ + Hexadecenoate (n-C16:1) in the cytoplasm. Lysophospholipase L1 (2-acylglycerophosphotidate, n-C16:1) (EC 3.1.1.5), encoded by Y1S_RS0118185 or Y1S_RS0100420 or Y1S_RS0112650. MetaNetX MNXR80380.
- 1-octadecanoyl-sn-glycerol 3-phosphate + H2O -> Glycerol 3-phosphate + H+ + octadecanoate (n-C18:0) in the cytoplasm. Lysophospholipase L1 (2-acylglycerophosphotidate, n-C18:0) (EC 3.1.1.5), encoded by Y1S_RS0112650 or Y1S_RS0100420 or Y1S_RS0118185. MetaNetX MNXR69336.
- 1-octadec-11-enoyl-sn-glycerol 3-phosphate + H2O -> Glycerol 3-phosphate + H+ + octadecenoate (n-C18:1) in the cytoplasm. Lysophospholipase L1 (2-acylglycerophosphotidate, n-C18:1) (EC 3.1.1.5), encoded by Y1S_RS0100420 or Y1S_RS0112650 or Y1S_RS0118185. MetaNetX MNXR69337.
- 1-Acyl-sn-glycero-3-phosphoethanolamine (n-C12:0) + H2O -> laurate + sn-Glycero-3-phosphoethanolamine + H+ in the cytoplasm. Lysophospholipase L1 (2-acylglycerophosphoethanolamine, n-C12:0) (EC 3.1.1.5), encoded by Y1S_RS0118185 or Y1S_RS0112650 or Y1S_RS0100420. MetaNetX MNXR94194.
- sn-Glycero-3-phosphoethanolamine + H2O -> Ethanolamine + Glycerol 3-phosphate + H+ in the cytoplasm. Glycerophosphodiester phosphodiesterase (Glycerophosphoethanolamine) (EC 3.1.4.46), encoded by Y1S_RS0119455 or Y1S_RS0124325. MetaNetX MNXR2803.
- 1-Acyl-sn-glycero-3-phosphoethanolamine (n-C14:0) + H2O -> sn-Glycero-3-phosphoethanolamine + H+ + tetradecanoate (n-C14:0) in the cytoplasm. Lysophospholipase L1 (2-acylglycerophosphoethanolamine, n-C14:0) (EC 3.1.1.5), encoded by Y1S_RS0112650 or Y1S_RS0100420 or Y1S_RS0118185. MetaNetX MNXR3277.
- 1-Acyl-sn-glycero-3-phosphoethanolamine (n-C14:1) + H2O -> sn-Glycero-3-phosphoethanolamine + H+ + tetradecenoate (n-C14:1) in the cytoplasm. Lysophospholipase L1 (2-acylglycerophosphoethanolamine, n-C14:1) (EC 3.1.1.5), encoded by Y1S_RS0118185 or Y1S_RS0100420 or Y1S_RS0112650. MetaNetX MNXR94195.
- 1-Acyl-sn-glycero-3-phosphoethanolamine (n-C16:0) + H2O -> sn-Glycero-3-phosphoethanolamine + H+ + Hexadecanoate (n-C16:0) in the cytoplasm. Lysophospholipase L1 (2-acylglycerophosphoethanolamine, n-C16:0) (EC 3.1.1.5), encoded by Y1S_RS0100420 or Y1S_RS0112650 or Y1S_RS0118185. MetaNetX MNXR3279.
- 1-Acyl-sn-glycero-3-phosphoethanolamine (n-C16:1) + H2O -> sn-Glycero-3-phosphoethanolamine + H+ + Hexadecenoate (n-C16:1) in the cytoplasm. Lysophospholipase L1 (2-acylglycerophosphoethanolamine, n-C16:1) (EC 3.1.1.5), encoded by Y1S_RS0100420 or Y1S_RS0112650 or Y1S_RS0118185. MetaNetX MNXR94196.
- 1-Acyl-sn-glycero-3-phosphoethanolamine (n-C18:0) + H2O -> sn-Glycero-3-phosphoethanolamine + H+ + octadecanoate (n-C18:0) in the cytoplasm. Lysophospholipase L1 (2-acylglycerophosphoethanolamine, n-C18:0) (EC 3.1.1.5), encoded by Y1S_RS0118185 or Y1S_RS0100420 or Y1S_RS0112650. MetaNetX MNXR80382.
- 1-Acyl-sn-glycero-3-phosphoethanolamine (n-C18:1) + H2O -> sn-Glycero-3-phosphoethanolamine + H+ + octadecenoate (n-C18:1) in the cytoplasm. Lysophospholipase L1 (2-acylglycerophosphoethanolamine, n-C18:1) (EC 3.1.1.5), encoded by Y1S_RS0118185 or Y1S_RS0112650 or Y1S_RS0100420. MetaNetX MNXR80383.
- 1-Acyl-sn-glycero-3-phosphoglycerol (n-C12:0) + H2O -> laurate + Glycerophosphoglycerol + H+ in the cytoplasm. Lysophospholipase L1 (2-acylglycerophosphoglycerol, n-C12:0) (EC 3.1.1.5), encoded by Y1S_RS0100420 or Y1S_RS0112650 or Y1S_RS0118185. MetaNetX MNXR94197.
- Glycerophosphoglycerol + H2O -> Glycerol 3-phosphate + Glycerol + H+ in the cytoplasm. Glycerophosphodiester phosphodiesterase (Glycerophosphoglycerol) (EC 3.1.4.46), encoded by Y1S_RS0124325 or Y1S_RS0119455. MetaNetX MNXR69183.
- 1-Acyl-sn-glycero-3-phosphoglycerol (n-C14:0) + H2O -> Glycerophosphoglycerol + H+ + tetradecanoate (n-C14:0) in the cytoplasm. Lysophospholipase L1 (2-acylglycerophosphoglycerol, n-C14:0) (EC 3.1.1.5), encoded by Y1S_RS0100420 or Y1S_RS0112650 or Y1S_RS0118185. MetaNetX MNXR94198.
- 1-Acyl-sn-glycero-3-phosphoglycerol (n-C14:1) + H2O -> Glycerophosphoglycerol + H+ + tetradecenoate (n-C14:1) in the cytoplasm. Lysophospholipase L1 (2-acylglycerophosphoglycerol, n-C14:1) (EC 3.1.1.5), encoded by Y1S_RS0100420 or Y1S_RS0112650 or Y1S_RS0118185. MetaNetX MNXR94199.
- 1-Acyl-sn-glycero-3-phosphoglycerol (n-C16:0) + H2O -> Glycerophosphoglycerol + H+ + Hexadecanoate (n-C16:0) in the cytoplasm. Lysophospholipase L1 (2-acylglycerophosphoglycerol, n-C16:0) (EC 3.1.1.5), encoded by Y1S_RS0100420 or Y1S_RS0112650 or Y1S_RS0118185. MetaNetX MNXR94200.
- 1-Acyl-sn-glycero-3-phosphoglycerol (n-C16:1) + H2O -> Glycerophosphoglycerol + H+ + Hexadecenoate (n-C16:1) in the cytoplasm. Lysophospholipase L1 (2-acylglycerophosphoglycerol, n-C16:1) (EC 3.1.1.5), encoded by Y1S_RS0118185 or Y1S_RS0112650 or Y1S_RS0100420. MetaNetX MNXR94201.
- 1-Acyl-sn-glycero-3-phosphoglycerol (n-C18:0) + H2O -> Glycerophosphoglycerol + H+ + octadecanoate (n-C18:0) in the cytoplasm. Lysophospholipase L1 (2-acylglycerophosphoglycerol, n-C18:0) (EC 3.1.1.5), encoded by Y1S_RS0118185 or Y1S_RS0100420 or Y1S_RS0112650. MetaNetX MNXR94202.
- 1-Acyl-sn-glycero-3-phosphoglycerol (n-C18:1) + H2O -> Glycerophosphoglycerol + H+ + octadecenoate (n-C18:1) in the cytoplasm. Lysophospholipase L1 (2-acylglycerophosphoglycerol, n-C18:1) (EC 3.1.1.5), encoded by Y1S_RS0112650 or Y1S_RS0100420 or Y1S_RS0118185. MetaNetX MNXR69346.
- 2-dodecanoyl-sn-glycerol 3-phosphate + H2O -> laurate + Glycerol 3-phosphate + 2 H+ in the cytoplasm. Lysophospholipase L2 (2-acylglycerophosphotidate, n-C12:0) (EC 3.1.1.5), encoded by Y1S_RS0100420 or Y1S_RS0112650 or Y1S_RS0118185. MetaNetX MNXR69347.
- 2-tetradecanoyl-sn-glycerol 3-phosphate + H2O -> Glycerol 3-phosphate + 2 H+ + tetradecanoate (n-C14:0) in the cytoplasm. Lysophospholipase L2 (2-acylglycerophosphotidate, n-C14:0) (EC 3.1.1.5), encoded by Y1S_RS0118185 or Y1S_RS0112650 or Y1S_RS0100420. MetaNetX MNXR69348.
- 2-tetradec-7-enoyl-sn-glycerol 3-phosphate + H2O -> Glycerol 3-phosphate + 2 H+ + tetradecenoate (n-C14:1) in the cytoplasm. Lysophospholipase L2 (2-acylglycerophosphotidate, n-C14:1) (EC 3.1.1.5), encoded by Y1S_RS0118185 or Y1S_RS0112650 or Y1S_RS0100420. MetaNetX MNXR69349.
- 2-hexadecanoyl-sn-glycerol 3-phosphate + H2O -> Glycerol 3-phosphate + 2 H+ + Hexadecanoate (n-C16:0) in the cytoplasm. Lysophospholipase L2 (2-acylglycerophosphotidate, n-C16:0) (EC 3.1.1.5), encoded by Y1S_RS0118185 or Y1S_RS0112650 or Y1S_RS0100420. MetaNetX MNXR83224.
- 2-hexadec-9-enoyl-sn-glycerol 3-phosphate + H2O -> Glycerol 3-phosphate + 2 H+ + Hexadecenoate (n-C16:1) in the cytoplasm. Lysophospholipase L2 (2-acylglycerophosphotidate, n-C16:1) (EC 3.1.1.5), encoded by Y1S_RS0100420 or Y1S_RS0112650 or Y1S_RS0118185. MetaNetX MNXR80385.
- 2-octadecanoyl-sn-glycerol 3-phosphate + H2O -> Glycerol 3-phosphate + 2 H+ + octadecanoate (n-C18:0) in the cytoplasm. Lysophospholipase L2 (2-acylglycerophosphotidate, n-C18:0) (EC 3.1.1.5), encoded by Y1S_RS0118185 or Y1S_RS0112650 or Y1S_RS0100420. MetaNetX MNXR83225.
- 2-octadec-11-enoyl-sn-glycerol 3-phosphate + H2O -> Glycerol 3-phosphate + 2 H+ + octadecenoate (n-C18:1) in the cytoplasm. Lysophospholipase L2 (2-acylglycerophosphotidate, n-C18:1) (EC 3.1.1.5), encoded by Y1S_RS0118185 or Y1S_RS0100420 or Y1S_RS0112650. MetaNetX MNXR69352.
- 2-Acyl-sn-glycero-3-phosphoethanolamine (n-C12:0) + H2O -> laurate + sn-Glycero-3-phosphoethanolamine + H+ in the cytoplasm. Lysophospholipase L2 (2-acylglycerophosphoethanolamine, n-C12:0) (EC 3.1.1.5), encoded by Y1S_RS0112650 or Y1S_RS0100420 or Y1S_RS0118185. MetaNetX MNXR94217.
- 2-Acyl-sn-glycero-3-phosphoethanolamine (n-C14:0) + H2O -> sn-Glycero-3-phosphoethanolamine + H+ + tetradecanoate (n-C14:0) in the cytoplasm. Lysophospholipase L2 (2-acylglycerophosphoethanolamine, n-C14:0) (EC 3.1.1.5), encoded by Y1S_RS0100420 or Y1S_RS0112650 or Y1S_RS0118185. MetaNetX MNXR3312.
- 2-Acyl-sn-glycero-3-phosphoethanolamine (n-C14:1) + H2O -> sn-Glycero-3-phosphoethanolamine + H+ + tetradecenoate (n-C14:1) in the cytoplasm. Lysophospholipase L2 (2-acylglycerophosphoethanolamine, n-C14:1) (EC 3.1.1.5), encoded by Y1S_RS0100420 or Y1S_RS0112650 or Y1S_RS0118185. MetaNetX MNXR94218.
- 2-Acyl-sn-glycero-3-phosphoethanolamine (n-C16:0) + H2O -> sn-Glycero-3-phosphoethanolamine + H+ + Hexadecanoate (n-C16:0) in the cytoplasm. Lysophospholipase L2 (2-acylglycerophosphoethanolamine, n-C16:0) (EC 3.1.1.5), encoded by Y1S_RS0118185 or Y1S_RS0112650 or Y1S_RS0100420. MetaNetX MNXR69370.
- 2-Acyl-sn-glycero-3-phosphoethanolamine (n-C16:1) + H2O -> sn-Glycero-3-phosphoethanolamine + H+ + Hexadecenoate (n-C16:1) in the cytoplasm. Lysophospholipase L2 (2-acylglycerophosphoethanolamine, n-C16:1) (EC 3.1.1.5), encoded by Y1S_RS0112650 or Y1S_RS0100420 or Y1S_RS0118185. MetaNetX MNXR94219.
- 2-Acyl-sn-glycero-3-phosphoethanolamine (n-C18:0) + H2O -> sn-Glycero-3-phosphoethanolamine + H+ + octadecanoate (n-C18:0) in the cytoplasm. Lysophospholipase L2 (2-acylglycerophosphoethanolamine, n-C18:0) (EC 3.1.1.5), encoded by Y1S_RS0118185 or Y1S_RS0112650 or Y1S_RS0100420. MetaNetX MNXR69371.
- 2-Acyl-sn-glycero-3-phosphoethanolamine (n-C18:1) + H2O -> sn-Glycero-3-phosphoethanolamine + H+ + octadecenoate (n-C18:1) in the cytoplasm. Lysophospholipase L2 (2-acylglycerophosphoethanolamine, n-C18:1) (EC 3.1.1.5), encoded by Y1S_RS0112650 or Y1S_RS0100420 or Y1S_RS0118185. MetaNetX MNXR94220.
- 2-Acyl-sn-glycero-3-phosphoglycerol (n-C12:0) + H2O -> laurate + Glycerophosphoglycerol + H+ in the cytoplasm. Lysophospholipase L2 (2-acylglycerophosphoglycerol, n-C12:0) (EC 3.1.1.5), encoded by Y1S_RS0100420 or Y1S_RS0112650 or Y1S_RS0118185. MetaNetX MNXR94221.
- 2-Acyl-sn-glycero-3-phosphoglycerol (n-C14:0) + H2O -> Glycerophosphoglycerol + H+ + tetradecanoate (n-C14:0) in the cytoplasm. Lysophospholipase L2 (2-acylglycerophosphoglycerol, n-C14:0) (EC 3.1.1.5), encoded by Y1S_RS0100420 or Y1S_RS0112650 or Y1S_RS0118185. MetaNetX MNXR94222.
- 2-Acyl-sn-glycero-3-phosphoglycerol (n-C14:1) + H2O -> Glycerophosphoglycerol + H+ + tetradecenoate (n-C14:1) in the cytoplasm. Lysophospholipase L2 (2-acylglycerophosphoglycerol, n-C14:1) (EC 3.1.1.5), encoded by Y1S_RS0112650 or Y1S_RS0100420 or Y1S_RS0118185. MetaNetX MNXR94223.
- 2-Acyl-sn-glycero-3-phosphoglycerol (n-C16:0) + H2O -> Glycerophosphoglycerol + H+ + Hexadecanoate (n-C16:0) in the cytoplasm. Lysophospholipase L2 (2-acylglycerophosphoglycerol, n-C16:0) (EC 3.1.1.5), encoded by Y1S_RS0118185 or Y1S_RS0100420 or Y1S_RS0112650. MetaNetX MNXR94224.
- 2-Acyl-sn-glycero-3-phosphoglycerol (n-C16:1) + H2O -> Glycerophosphoglycerol + H+ + Hexadecenoate (n-C16:1) in the cytoplasm. Lysophospholipase L2 (2-acylglycerophosphoglycerol, n-C16:1) (EC 3.1.1.5), encoded by Y1S_RS0100420 or Y1S_RS0112650 or Y1S_RS0118185. MetaNetX MNXR94225.
- 2-Acyl-sn-glycero-3-phosphoglycerol (n-C18:0) + H2O -> Glycerophosphoglycerol + H+ + octadecanoate (n-C18:0) in the cytoplasm. Lysophospholipase L2 (2-acylglycerophosphoglycerol, n-C18:0) (EC 3.1.1.5), encoded by Y1S_RS0100420 or Y1S_RS0112650 or Y1S_RS0118185. MetaNetX MNXR94226.
- 2-Acyl-sn-glycero-3-phosphoglycerol (n-C18:1) + H2O -> Glycerophosphoglycerol + H+ + octadecenoate (n-C18:1) in the cytoplasm. Lysophospholipase L2 (2-acylglycerophosphoglycerol, n-C18:1) (EC 3.1.1.5), encoded by Y1S_RS0100420 or Y1S_RS0112650 or Y1S_RS0118185. MetaNetX MNXR94227.